Transport in Rhodotorula toruloides NP11 (part 18 of 19)
Subsystem of Rhodosporidium toruloides-GEM_v1.3.0 (SysBioChalmers/MESBcourse), a genome-scale metabolic model of Rhodotorula toruloides NP11. It holds 2736 reactions and 194 genes.
The model file names no subsystems; reactions are grouped by the subsystem or pathway that their identifiers have in BiGG, VMH, KEGG or MetaCyc, so a group may be only a fragment of its pathway.

2432. glyoxylate transport
   glyoxylate [cytoplasm] -> glyoxylate [peroxisome]
   Note: Modeling reaction required for intercellular transport, gene unknown

2433. glyoxylate transport (reversible)
   glyoxylate [peroxisome] -> glyoxylate [cytoplasm]
   Note: Modeling reaction required for intercellular transport, gene unknown

2434. hexacosanoyl-CoA transport
   hexacosanoyl-CoA [cytoplasm] -> hexacosanoyl-CoA [endoplasmic reticulum]
   Note: Modeling reaction required for intercellular transport, gene unknown

2435. hexacosanoyl-CoA transport (reversible)
   hexacosanoyl-CoA [endoplasmic reticulum] -> hexacosanoyl-CoA [cytoplasm]
   Note: Modeling reaction required for intercellular transport, gene unknown

2436. hexacosanoyl-CoA transport, cytoplasm-ER membrane
   hexacosanoyl-CoA [cytoplasm] -> hexacosanoyl-CoA [endoplasmic reticulum membrane]
   Note: Modeling reaction required for intercellular transport, gene unknown

2437. hexacosanoyl-CoA transport, cytoplasm-ER membrane (reversible)
   hexacosanoyl-CoA [endoplasmic reticulum membrane] -> hexacosanoyl-CoA [cytoplasm]
   Note: Modeling reaction required for intercellular transport, gene unknown

2438. hexacosanoyl-CoA transport, lipid particle-cytoplasm (reversible)
   hexacosanoyl-CoA [cytoplasm] -> hexacosanoyl-CoA [lipid particle]
   Note: Modeling reaction required for intercellular transport, gene unknown

2439. hexacosanoyl-CoA transport, lipid particle-cytoplasm
   hexacosanoyl-CoA [lipid particle] -> hexacosanoyl-CoA [cytoplasm]
   Note: Modeling reaction required for intercellular transport, gene unknown

2440. hexacosanoyl-CoA transport, cell envelope-cytoplasm (reversible)
   hexacosanoyl-CoA [cytoplasm] -> hexacosanoyl-CoA [cell envelope]
   Note: Modeling reaction required for intercellular transport, gene unknown

2441. hexacosanoyl-CoA transport, cell envelope-cytoplasm
   hexacosanoyl-CoA [cell envelope] -> hexacosanoyl-CoA [cytoplasm]
   Note: Modeling reaction required for intercellular transport, gene unknown

2442. hydroxymethylglutaryl-CoA transport
   3-hydroxy-3-methylglutaryl-CoA [cytoplasm] -> 3-hydroxy-3-methylglutaryl-CoA [mitochondrion]
   Note: Modeling reaction required for intercellular transport, gene unknown

2443. hydroxymethylglutaryl-CoA transport (reversible)
   3-hydroxy-3-methylglutaryl-CoA [mitochondrion] -> 3-hydroxy-3-methylglutaryl-CoA [cytoplasm]
   Note: Modeling reaction required for intercellular transport, gene unknown

2444. hypoxanthine transport
   hypoxanthine [extracellular] -> hypoxanthine [cytoplasm]
   Note: Modeling reaction required for intercellular transport, gene unknown

2445. hypoxanthine transport (reversible)
   hypoxanthine [cytoplasm] -> hypoxanthine [extracellular]
   Note: Modeling reaction required for intercellular transport, gene unknown

2446. indole-3-acetaldehyde transport
   indol-3-ylacetaldehyde [cytoplasm] -> indol-3-ylacetaldehyde [mitochondrion]
   Note: Modeling reaction required for intercellular transport, gene unknown

2447. indole-3-acetaldehyde transport (reversible)
   indol-3-ylacetaldehyde [mitochondrion] -> indol-3-ylacetaldehyde [cytoplasm]
   Note: Modeling reaction required for intercellular transport, gene unknown

2448. indole-3-acetaldehyde transport
   indol-3-ylacetaldehyde [cytoplasm] -> indol-3-ylacetaldehyde [extracellular]
   Note: Modeling reaction required for intercellular transport, gene unknown

2449. indole-3-acetaldehyde transport (reversible)
   indol-3-ylacetaldehyde [extracellular] -> indol-3-ylacetaldehyde [cytoplasm]
   Note: Modeling reaction required for intercellular transport, gene unknown

2450. indole-3-acetate transport
   indole-3-acetate [cytoplasm] -> indole-3-acetate [mitochondrion]
   Note: Modeling reaction required for intercellular transport, gene unknown

2451. indole-3-acetate transport (reversible)
   indole-3-acetate [mitochondrion] -> indole-3-acetate [cytoplasm]
   Note: Modeling reaction required for intercellular transport, gene unknown

2452. inositol hexakisphosphate transport
   myo-inositol hexakisphosphate [cytoplasm] -> myo-inositol hexakisphosphate [nucleus]
   Note: Modeling reaction required for intercellular transport, gene unknown

2453. inositol hexakisphosphate transport (reversible)
   myo-inositol hexakisphosphate [nucleus] -> myo-inositol hexakisphosphate [cytoplasm]
   Note: Modeling reaction required for intercellular transport, gene unknown

2454. IPC transport
   inositol-P-ceramide B (C24) [Golgi] -> inositol-P-ceramide B (C24) [endoplasmic reticulum]
   Note: Modeling reaction required for intercellular transport, gene unknown

2455. IPC transport (reversible)
   inositol-P-ceramide B (C24) [endoplasmic reticulum] -> inositol-P-ceramide B (C24) [Golgi]
   Note: Modeling reaction required for intercellular transport, gene unknown

2456. IPC transport
   inositol-P-ceramide B' (C24) [Golgi] -> inositol-P-ceramide B' (C24) [endoplasmic reticulum]
   Note: Modeling reaction required for intercellular transport, gene unknown

2457. IPC transport (reversible)
   inositol-P-ceramide B' (C24) [endoplasmic reticulum] -> inositol-P-ceramide B' (C24) [Golgi]
   Note: Modeling reaction required for intercellular transport, gene unknown

2458. IPC transport
   inositol-P-ceramide C (C24) [Golgi] -> inositol-P-ceramide C (C24) [endoplasmic reticulum]
   Note: Modeling reaction required for intercellular transport, gene unknown

2459. IPC transport (reversible)
   inositol-P-ceramide C (C24) [endoplasmic reticulum] -> inositol-P-ceramide C (C24) [Golgi]
   Note: Modeling reaction required for intercellular transport, gene unknown

2460. IPC transport
   inositol-P-ceramide D (C24) [Golgi] -> inositol-P-ceramide D (C24) [endoplasmic reticulum]
   Note: Modeling reaction required for intercellular transport, gene unknown

2461. IPC transport (reversible)
   inositol-P-ceramide D (C24) [endoplasmic reticulum] -> inositol-P-ceramide D (C24) [Golgi]
   Note: Modeling reaction required for intercellular transport, gene unknown

2462. IPC transport
   inositol-P-ceramide B (C26) [Golgi] -> inositol-P-ceramide B (C26) [endoplasmic reticulum]
   Note: Modeling reaction required for intercellular transport, gene unknown

2463. IPC transport (reversible)
   inositol-P-ceramide B (C26) [endoplasmic reticulum] -> inositol-P-ceramide B (C26) [Golgi]
   Note: Modeling reaction required for intercellular transport, gene unknown

2464. IPC transport
   inositol-P-ceramide B' (C26) [Golgi] -> inositol-P-ceramide B' (C26) [endoplasmic reticulum]
   Note: Modeling reaction required for intercellular transport, gene unknown

2465. IPC transport (reversible)
   inositol-P-ceramide B' (C26) [endoplasmic reticulum] -> inositol-P-ceramide B' (C26) [Golgi]
   Note: Modeling reaction required for intercellular transport, gene unknown

2466. IPC transport
   inositol-P-ceramide C (C26) [Golgi] -> inositol-P-ceramide C (C26) [endoplasmic reticulum]
   Note: Modeling reaction required for intercellular transport, gene unknown

2467. IPC transport (reversible)
   inositol-P-ceramide C (C26) [endoplasmic reticulum] -> inositol-P-ceramide C (C26) [Golgi]
   Note: Modeling reaction required for intercellular transport, gene unknown

2468. IPC transport
   inositol-P-ceramide D (C26) [Golgi] -> inositol-P-ceramide D (C26) [endoplasmic reticulum]
   Note: Modeling reaction required for intercellular transport, gene unknown

2469. IPC transport (reversible)
   inositol-P-ceramide D (C26) [endoplasmic reticulum] -> inositol-P-ceramide D (C26) [Golgi]
   Note: Modeling reaction required for intercellular transport, gene unknown

2470. isoamyl alcohol transport
   isoamylol [cytoplasm] -> isoamylol [extracellular]
   Note: Modeling reaction required for intercellular transport, gene unknown

2471. isoamyl alcohol transport (reversible)
   isoamylol [extracellular] -> isoamylol [cytoplasm]
   Note: Modeling reaction required for intercellular transport, gene unknown

2472. isoamyl alcohol transport
   isoamylol [cytoplasm] -> isoamylol [mitochondrion]
   Note: Modeling reaction required for intercellular transport, gene unknown

2473. isoamyl alcohol transport (reversible)
   isoamylol [mitochondrion] -> isoamylol [cytoplasm]
   Note: Modeling reaction required for intercellular transport, gene unknown

2474. isobutyl alcohol transport
   isobutanol [cytoplasm] -> isobutanol [extracellular]
   Note: Modeling reaction required for intercellular transport, gene unknown

2475. isobutyl alcohol transport (reversible)
   isobutanol [extracellular] -> isobutanol [cytoplasm]
   Note: Modeling reaction required for intercellular transport, gene unknown

2476. isobutyl alcohol transport
   isobutanol [cytoplasm] -> isobutanol [mitochondrion]
   Note: Modeling reaction required for intercellular transport, gene unknown

2477. isobutyl alcohol transport (reversible)
   isobutanol [mitochondrion] -> isobutanol [cytoplasm]
   Note: Modeling reaction required for intercellular transport, gene unknown

2478. L-alanine transport
   L-alanine [mitochondrion] -> L-alanine [cytoplasm]
   Note: Modeling reaction required for intercellular transport, gene unknown

2479. L-arabinitol transport
   L-arabinitol [extracellular] -> L-arabinitol [cytoplasm]
   Note: Modeling reaction required for intercellular transport, gene unknown

2480. L-arabinitol transport (reversible)
   L-arabinitol [cytoplasm] -> L-arabinitol [extracellular]
   Note: Modeling reaction required for intercellular transport, gene unknown

2481. L-arabinoase transport
   L-arabinose [extracellular] -> L-arabinose [cytoplasm]
   Note: Modeling reaction required for intercellular transport, gene unknown

2482. L-arabinoase transport (reversible)
   L-arabinose [cytoplasm] -> L-arabinose [extracellular]
   Note: Modeling reaction required for intercellular transport, gene unknown

2483. L-erythro-4-hydroxyglutamate transport
   erythro-4-hydroxy-L-glutamic acid [cytoplasm] -> erythro-4-hydroxy-L-glutamic acid [mitochondrion]
   Note: Modeling reaction required for intercellular transport, gene unknown

2484. L-erythro-4-hydroxyglutamate transport (reversible)
   erythro-4-hydroxy-L-glutamic acid [mitochondrion] -> erythro-4-hydroxy-L-glutamic acid [cytoplasm]
   Note: Modeling reaction required for intercellular transport, gene unknown

2485. L-erythro-4-hydroxyglutamate transport
   erythro-4-hydroxy-L-glutamic acid [cytoplasm] -> erythro-4-hydroxy-L-glutamic acid [peroxisome]
   Note: Modeling reaction required for intercellular transport, gene unknown

2486. L-erythro-4-hydroxyglutamate transport (reversible)
   erythro-4-hydroxy-L-glutamic acid [peroxisome] -> erythro-4-hydroxy-L-glutamic acid [cytoplasm]
   Note: Modeling reaction required for intercellular transport, gene unknown

2487. L-homoserine transport
   L-homoserine [extracellular] -> L-homoserine [cytoplasm]
   Note: Modeling reaction required for intercellular transport, gene unknown

2488. L-homoserine transport (reversible)
   L-homoserine [cytoplasm] -> L-homoserine [extracellular]
   Note: Modeling reaction required for intercellular transport, gene unknown

2489. L-sorbitol transport
   L-glucitol [extracellular] -> L-glucitol [cytoplasm]
   Note: Modeling reaction required for intercellular transport, gene unknown

2490. L-sorbitol transport (reversible)
   L-glucitol [cytoplasm] -> L-glucitol [extracellular]
   Note: Modeling reaction required for intercellular transport, gene unknown

2491. L-sorbose transport
   L-sorbose [extracellular] -> L-sorbose [cytoplasm]
   Note: Modeling reaction required for intercellular transport, gene unknown

2492. L-sorbose transport (reversible)
   L-sorbose [cytoplasm] -> L-sorbose [extracellular]
   Note: Modeling reaction required for intercellular transport, gene unknown

2493. M(IP)2C transport
   inositol phosphomannosylinositol phosphoceramide A (C24) [Golgi] -> inositol phosphomannosylinositol phosphoceramide A (C24) [endoplasmic reticulum]
   Note: Modeling reaction required for intercellular transport, gene unknown

2494. M(IP)2C transport (reversible)
   inositol phosphomannosylinositol phosphoceramide A (C24) [endoplasmic reticulum] -> inositol phosphomannosylinositol phosphoceramide A (C24) [Golgi]
   Note: Modeling reaction required for intercellular transport, gene unknown

2495. M(IP)2C transport
   inositol phosphomannosylinositol phosphoceramide B (C24) [Golgi] -> inositol phosphomannosylinositol phosphoceramide B (C24) [endoplasmic reticulum]
   Note: Modeling reaction required for intercellular transport, gene unknown

2496. M(IP)2C transport (reversible)
   inositol phosphomannosylinositol phosphoceramide B (C24) [endoplasmic reticulum] -> inositol phosphomannosylinositol phosphoceramide B (C24) [Golgi]
   Note: Modeling reaction required for intercellular transport, gene unknown

2497. M(IP)2C transport
   inositol phosphomannosylinositol phosphoceramide B' (C24) [Golgi] -> inositol phosphomannosylinositol phosphoceramide B' (C24) [endoplasmic reticulum]
   Note: Modeling reaction required for intercellular transport, gene unknown

2498. M(IP)2C transport (reversible)
   inositol phosphomannosylinositol phosphoceramide B' (C24) [endoplasmic reticulum] -> inositol phosphomannosylinositol phosphoceramide B' (C24) [Golgi]
   Note: Modeling reaction required for intercellular transport, gene unknown

2499. M(IP)2C transport
   inositol phosphomannosylinositol phosphoceramide C (C24) [Golgi] -> inositol phosphomannosylinositol phosphoceramide C (C24) [endoplasmic reticulum]
   Note: Modeling reaction required for intercellular transport, gene unknown

2500. M(IP)2C transport (reversible)
   inositol phosphomannosylinositol phosphoceramide C (C24) [endoplasmic reticulum] -> inositol phosphomannosylinositol phosphoceramide C (C24) [Golgi]
   Note: Modeling reaction required for intercellular transport, gene unknown

2501. M(IP)2C transport
   inositol phosphomannosylinositol phosphoceramide D (C24) [Golgi] -> inositol phosphomannosylinositol phosphoceramide D (C24) [endoplasmic reticulum]
   Note: Modeling reaction required for intercellular transport, gene unknown

2502. M(IP)2C transport (reversible)
   inositol phosphomannosylinositol phosphoceramide D (C24) [endoplasmic reticulum] -> inositol phosphomannosylinositol phosphoceramide D (C24) [Golgi]
   Note: Modeling reaction required for intercellular transport, gene unknown

2503. M(IP)2C transport
   inositol phosphomannosylinositol phosphoceramide A (C26) [Golgi] -> inositol phosphomannosylinositol phosphoceramide A (C26) [endoplasmic reticulum]
   Note: Modeling reaction required for intercellular transport, gene unknown

2504. M(IP)2C transport (reversible)
   inositol phosphomannosylinositol phosphoceramide A (C26) [endoplasmic reticulum] -> inositol phosphomannosylinositol phosphoceramide A (C26) [Golgi]
   Note: Modeling reaction required for intercellular transport, gene unknown

2505. M(IP)2C transport
   inositol phosphomannosylinositol phosphoceramide B (C26) [Golgi] -> inositol phosphomannosylinositol phosphoceramide B (C26) [endoplasmic reticulum]
   Note: Modeling reaction required for intercellular transport, gene unknown

2506. M(IP)2C transport (reversible)
   inositol phosphomannosylinositol phosphoceramide B (C26) [endoplasmic reticulum] -> inositol phosphomannosylinositol phosphoceramide B (C26) [Golgi]
   Note: Modeling reaction required for intercellular transport, gene unknown

2507. M(IP)2C transport
   inositol phosphomannosylinositol phosphoceramide B' (C26) [Golgi] -> inositol phosphomannosylinositol phosphoceramide B' (C26) [endoplasmic reticulum]
   Note: Modeling reaction required for intercellular transport, gene unknown

2508. M(IP)2C transport (reversible)
   inositol phosphomannosylinositol phosphoceramide B' (C26) [endoplasmic reticulum] -> inositol phosphomannosylinositol phosphoceramide B' (C26) [Golgi]
   Note: Modeling reaction required for intercellular transport, gene unknown

2509. M(IP)2C transport
   inositol phosphomannosylinositol phosphoceramide C (C26) [Golgi] -> inositol phosphomannosylinositol phosphoceramide C (C26) [endoplasmic reticulum]
   Note: Modeling reaction required for intercellular transport, gene unknown

2510. M(IP)2C transport (reversible)
   inositol phosphomannosylinositol phosphoceramide C (C26) [endoplasmic reticulum] -> inositol phosphomannosylinositol phosphoceramide C (C26) [Golgi]
   Note: Modeling reaction required for intercellular transport, gene unknown

2511. M(IP)2C transport
   inositol phosphomannosylinositol phosphoceramide D (C26) [Golgi] -> inositol phosphomannosylinositol phosphoceramide D (C26) [endoplasmic reticulum]
   Note: Modeling reaction required for intercellular transport, gene unknown

2512. M(IP)2C transport (reversible)
   inositol phosphomannosylinositol phosphoceramide D (C26) [endoplasmic reticulum] -> inositol phosphomannosylinositol phosphoceramide D (C26) [Golgi]
   Note: Modeling reaction required for intercellular transport, gene unknown

2513. mannan transport
   mannan [cytoplasm] -> mannan [endoplasmic reticulum]
   Note: Modeling reaction required for intercellular transport, gene unknown

2514. mannan transport (reversible)
   mannan [endoplasmic reticulum] -> mannan [cytoplasm]
   Note: Modeling reaction required for intercellular transport, gene unknown

2515. MIPC transport
   mannosylinositol phosphorylceramide A (C24) [Golgi] -> mannosylinositol phosphorylceramide A (C24) [endoplasmic reticulum]
   Note: Modeling reaction required for intercellular transport, gene unknown

2516. MIPC transport (reversible)
   mannosylinositol phosphorylceramide A (C24) [endoplasmic reticulum] -> mannosylinositol phosphorylceramide A (C24) [Golgi]
   Note: Modeling reaction required for intercellular transport, gene unknown

2517. MIPC transport
   mannosylinositol phosphorylceramide B (C24) [Golgi] -> mannosylinositol phosphorylceramide B (C24) [endoplasmic reticulum]
   Note: Modeling reaction required for intercellular transport, gene unknown

2518. MIPC transport (reversible)
   mannosylinositol phosphorylceramide B (C24) [endoplasmic reticulum] -> mannosylinositol phosphorylceramide B (C24) [Golgi]
   Note: Modeling reaction required for intercellular transport, gene unknown

2519. MIPC transport
   mannosylinositol phosphorylceramide B' (C24) [Golgi] -> mannosylinositol phosphorylceramide B' (C24) [endoplasmic reticulum]
   Note: Modeling reaction required for intercellular transport, gene unknown

2520. MIPC transport (reversible)
   mannosylinositol phosphorylceramide B' (C24) [endoplasmic reticulum] -> mannosylinositol phosphorylceramide B' (C24) [Golgi]
   Note: Modeling reaction required for intercellular transport, gene unknown

2521. MIPC transport
   mannosylinositol phosphorylceramide C (C24) [Golgi] -> mannosylinositol phosphorylceramide C (C24) [endoplasmic reticulum]
   Note: Modeling reaction required for intercellular transport, gene unknown

2522. MIPC transport (reversible)
   mannosylinositol phosphorylceramide C (C24) [endoplasmic reticulum] -> mannosylinositol phosphorylceramide C (C24) [Golgi]
   Note: Modeling reaction required for intercellular transport, gene unknown

2523. MIPC transport
   mannosylinositol phosphorylceramide D (C24) [Golgi] -> mannosylinositol phosphorylceramide D (C24) [endoplasmic reticulum]
   Note: Modeling reaction required for intercellular transport, gene unknown

2524. MIPC transport (reversible)
   mannosylinositol phosphorylceramide D (C24) [endoplasmic reticulum] -> mannosylinositol phosphorylceramide D (C24) [Golgi]
   Note: Modeling reaction required for intercellular transport, gene unknown

2525. MIPC transport
   mannosylinositol phosphorylceramide A (C26) [Golgi] -> mannosylinositol phosphorylceramide A (C26) [endoplasmic reticulum]
   Note: Modeling reaction required for intercellular transport, gene unknown

2526. MIPC transport (reversible)
   mannosylinositol phosphorylceramide A (C26) [endoplasmic reticulum] -> mannosylinositol phosphorylceramide A (C26) [Golgi]
   Note: Modeling reaction required for intercellular transport, gene unknown

2527. MIPC transport
   mannosylinositol phosphorylceramide B (C26) [Golgi] -> mannosylinositol phosphorylceramide B (C26) [endoplasmic reticulum]
   Note: Modeling reaction required for intercellular transport, gene unknown

2528. MIPC transport (reversible)
   mannosylinositol phosphorylceramide B (C26) [endoplasmic reticulum] -> mannosylinositol phosphorylceramide B (C26) [Golgi]
   Note: Modeling reaction required for intercellular transport, gene unknown

2529. MIPC transport
   mannosylinositol phosphorylceramide B' (C26) [Golgi] -> mannosylinositol phosphorylceramide B' (C26) [endoplasmic reticulum]
   Note: Modeling reaction required for intercellular transport, gene unknown

2530. MIPC transport (reversible)
   mannosylinositol phosphorylceramide B' (C26) [endoplasmic reticulum] -> mannosylinositol phosphorylceramide B' (C26) [Golgi]
   Note: Modeling reaction required for intercellular transport, gene unknown

2531. MIPC transport
   mannosylinositol phosphorylceramide C (C26) [Golgi] -> mannosylinositol phosphorylceramide C (C26) [endoplasmic reticulum]
   Note: Modeling reaction required for intercellular transport, gene unknown

2532. MIPC transport (reversible)
   mannosylinositol phosphorylceramide C (C26) [endoplasmic reticulum] -> mannosylinositol phosphorylceramide C (C26) [Golgi]
   Note: Modeling reaction required for intercellular transport, gene unknown

2533. MIPC transport
   mannosylinositol phosphorylceramide D (C26) [Golgi] -> mannosylinositol phosphorylceramide D (C26) [endoplasmic reticulum]
   Note: Modeling reaction required for intercellular transport, gene unknown

2534. MIPC transport (reversible)
   mannosylinositol phosphorylceramide D (C26) [endoplasmic reticulum] -> mannosylinositol phosphorylceramide D (C26) [Golgi]
   Note: Modeling reaction required for intercellular transport, gene unknown

2535. nicotinamide diffusion
   nicotinamide [cytoplasm] -> nicotinamide [nucleus]
   Note: Modeling reaction required for intercellular transport, gene unknown

2536. nicotinamide diffusion (reversible)
   nicotinamide [nucleus] -> nicotinamide [cytoplasm]
   Note: Modeling reaction required for intercellular transport, gene unknown

2537. oxidized thioredoxin transport
   TRX1 disulphide [cytoplasm] -> TRX1 disulphide [peroxisome]
   Note: Modeling reaction required for intercellular transport, gene unknown

2538. oxidized thioredoxin transport (reversible)
   TRX1 disulphide [peroxisome] -> TRX1 disulphide [cytoplasm]
   Note: Modeling reaction required for intercellular transport, gene unknown

2539. palmitoyl-CoA transport
   palmitoyl-CoA [cytoplasm] -> palmitoyl-CoA [endoplasmic reticulum]
   Note: Modeling reaction required for intercellular transport, gene unknown

2540. palmitoyl-CoA transport (reversible)
   palmitoyl-CoA [endoplasmic reticulum] -> palmitoyl-CoA [cytoplasm]
   Note: Modeling reaction required for intercellular transport, gene unknown

2541. palmitoyl-CoA transport, cytoplasm-ER membrane
   palmitoyl-CoA [cytoplasm] -> palmitoyl-CoA [endoplasmic reticulum membrane]
   Note: Modeling reaction required for intercellular transport, gene unknown

2542. palmitoyl-CoA transport, cytoplasm-ER membrane (reversible)
   palmitoyl-CoA [endoplasmic reticulum membrane] -> palmitoyl-CoA [cytoplasm]
   Note: Modeling reaction required for intercellular transport, gene unknown

2543. palmitoyl-CoA transport, cytoplasm-lipid particle
   palmitoyl-CoA [cytoplasm] -> palmitoyl-CoA [lipid particle]
   Note: Modeling reaction required for intercellular transport, gene unknown

2544. palmitoyl-CoA transport, cytoplasm-lipid particle (reversible)
   palmitoyl-CoA [lipid particle] -> palmitoyl-CoA [cytoplasm]
   Note: Modeling reaction required for intercellular transport, gene unknown

2545. lysoPI acyltransferase (1-16:0, 2-18:1), endoplasmic reticulum membrane
   22.7698 prot_M7WMW4 [cytoplasm] + palmitoyl-CoA [endoplasmic reticulum membrane] + sn-2-acyl-1-lysophosphatidylinositol (18:1) [endoplasmic reticulum membrane] -> 1-phosphatidyl-1D-myo-inositol (1-16:0, 18:1) [endoplasmic reticulum membrane] + CoA [endoplasmic reticulum membrane]
   Genes: RHTO_01519

2546. lysoPI acyltransferase (1-16:0, 2-18:1), endoplasmic reticulum membrane (reversible)
   1-phosphatidyl-1D-myo-inositol (1-16:0, 18:1) [endoplasmic reticulum membrane] + 31.4674 prot_M7WMW4 [cytoplasm] + CoA [endoplasmic reticulum membrane] -> palmitoyl-CoA [endoplasmic reticulum membrane] + sn-2-acyl-1-lysophosphatidylinositol (18:1) [endoplasmic reticulum membrane]
   Genes: RHTO_01519

2547. lysoPI acyltransferase (1-16:0, 2-18:2), endoplasmic reticulum membrane
   sn-2-acyl-1-lysophosphatidylinositol (18:2) [endoplasmic reticulum membrane] + 22.7698 prot_M7WMW4 [cytoplasm] + palmitoyl-CoA [endoplasmic reticulum membrane] -> 1-phosphatidyl-1D-myo-inositol (1-16:0, 18:2) [endoplasmic reticulum membrane] + CoA [endoplasmic reticulum membrane]
   Genes: RHTO_01519

2548. lysoPI acyltransferase (1-16:0, 2-18:2), endoplasmic reticulum membrane (reversible)
   1-phosphatidyl-1D-myo-inositol (1-16:0, 18:2) [endoplasmic reticulum membrane] + 31.4674 prot_M7WMW4 [cytoplasm] + CoA [endoplasmic reticulum membrane] -> sn-2-acyl-1-lysophosphatidylinositol (18:2) [endoplasmic reticulum membrane] + palmitoyl-CoA [endoplasmic reticulum membrane]
   Genes: RHTO_01519

2549. lysoPI acyltransferase (1-18:0, 2-18:2), endoplasmic reticulum membrane
   sn-2-acyl-1-lysophosphatidylinositol (18:2) [endoplasmic reticulum membrane] + 22.8701 prot_M7WMW4 [cytoplasm] + stearoyl-CoA [endoplasmic reticulum membrane] -> 1-phosphatidyl-1D-myo-inositol (1-18:0, 18:2) [endoplasmic reticulum membrane] + CoA [endoplasmic reticulum membrane]
   Genes: RHTO_01519

2550. lysoPI acyltransferase (1-18:0, 2-18:2), endoplasmic reticulum membrane (reversible)
   1-phosphatidyl-1D-myo-inositol (1-18:0, 18:2) [endoplasmic reticulum membrane] + 31.4674 prot_M7WMW4 [cytoplasm] + CoA [endoplasmic reticulum membrane] -> sn-2-acyl-1-lysophosphatidylinositol (18:2) [endoplasmic reticulum membrane] + stearoyl-CoA [endoplasmic reticulum membrane]
   Genes: RHTO_01519

2551. stearoyl-CoA transport, cytoplasm-ER membrane (reversible)
   stearoyl-CoA [endoplasmic reticulum membrane] -> stearoyl-CoA [cytoplasm]
   Note: Modeling reaction required for intercellular transport, gene unknown

2552. stearoyl-CoA transport, cytoplasm-ER membrane
   stearoyl-CoA [cytoplasm] -> stearoyl-CoA [endoplasmic reticulum membrane]
   Note: Modeling reaction required for intercellular transport, gene unknown

2553. lysoPI acyltransferase (1-18:0, 2-18:1), endoplasmic reticulum membrane
   22.8701 prot_M7WMW4 [cytoplasm] + stearoyl-CoA [endoplasmic reticulum membrane] + sn-2-acyl-1-lysophosphatidylinositol (18:1) [endoplasmic reticulum membrane] -> 1-phosphatidyl-1D-myo-inositol (1-18:0, 18:1) [endoplasmic reticulum membrane] + CoA [endoplasmic reticulum membrane]
   Genes: RHTO_01519

2554. lysoPI acyltransferase (1-18:0, 2-18:1), endoplasmic reticulum membrane (reversible)
   1-phosphatidyl-1D-myo-inositol (1-18:0, 18:1) [endoplasmic reticulum membrane] + 31.4674 prot_M7WMW4 [cytoplasm] + CoA [endoplasmic reticulum membrane] -> stearoyl-CoA [endoplasmic reticulum membrane] + sn-2-acyl-1-lysophosphatidylinositol (18:1) [endoplasmic reticulum membrane]
   Genes: RHTO_01519

2555. lysoPI acyltransferase (1-18:0, 2-18:3), endoplasmic reticulum membrane
   sn-2-acyl-1-lysophosphatidylinositol (18:3) [endoplasmic reticulum membrane] + 22.8701 prot_M7WMW4 [cytoplasm] + stearoyl-CoA [endoplasmic reticulum membrane] -> 1-phosphatidyl-1D-myo-inositol (1-18:0, 18:3) [endoplasmic reticulum membrane] + CoA [endoplasmic reticulum membrane]
   Genes: RHTO_01519

2556. lysoPI acyltransferase (1-18:0, 2-18:3), endoplasmic reticulum membrane (reversible)
   1-phosphatidyl-1D-myo-inositol (1-18:0, 18:3) [endoplasmic reticulum membrane] + 31.4674 prot_M7WMW4 [cytoplasm] + CoA [endoplasmic reticulum membrane] -> sn-2-acyl-1-lysophosphatidylinositol (18:3) [endoplasmic reticulum membrane] + stearoyl-CoA [endoplasmic reticulum membrane]
   Genes: RHTO_01519

2557. lysoPI acyltransferase (1-16:0, 2-18:3), endoplasmic reticulum membrane
   sn-2-acyl-1-lysophosphatidylinositol (18:3) [endoplasmic reticulum membrane] + 22.7698 prot_M7WMW4 [cytoplasm] + palmitoyl-CoA [endoplasmic reticulum membrane] -> 1-phosphatidyl-1D-myo-inositol (1-16:0, 18:3) [endoplasmic reticulum membrane] + CoA [endoplasmic reticulum membrane]
   Genes: RHTO_01519

2558. lysoPI acyltransferase (1-16:0, 2-18:3), endoplasmic reticulum membrane (reversible)
   1-phosphatidyl-1D-myo-inositol (1-16:0, 18:3) [endoplasmic reticulum membrane] + 31.4674 prot_M7WMW4 [cytoplasm] + CoA [endoplasmic reticulum membrane] -> sn-2-acyl-1-lysophosphatidylinositol (18:3) [endoplasmic reticulum membrane] + palmitoyl-CoA [endoplasmic reticulum membrane]
   Genes: RHTO_01519

2559. stearoyl-CoA transport, cytoplasm-lipid particle
   stearoyl-CoA [cytoplasm] -> stearoyl-CoA [lipid particle]
   Note: Modeling reaction required for intercellular transport, gene unknown

2560. stearoyl-CoA transport, cytoplasm-lipid particle (reversible)
   stearoyl-CoA [lipid particle] -> stearoyl-CoA [cytoplasm]
   Note: Modeling reaction required for intercellular transport, gene unknown

2561. panthetheine 4'-phosphate transport
   pantetheine 4'-phosphate [cytoplasm] -> pantetheine 4'-phosphate [mitochondrion]
   Note: Modeling reaction required for intercellular transport, gene unknown

2562. panthetheine 4'-phosphate transport (reversible)
   pantetheine 4'-phosphate [mitochondrion] -> pantetheine 4'-phosphate [cytoplasm]
   Note: Modeling reaction required for intercellular transport, gene unknown

2563. phenylacetaldehyde transport
   phenylacetaldehyde [cytoplasm] -> phenylacetaldehyde [extracellular]
   Note: Modeling reaction required for intercellular transport, gene unknown

2564. phenylacetaldehyde transport (reversible)
   phenylacetaldehyde [extracellular] -> phenylacetaldehyde [cytoplasm]
   Note: Modeling reaction required for intercellular transport, gene unknown

2565. phenylacetaldehyde transport
   phenylacetaldehyde [cytoplasm] -> phenylacetaldehyde [mitochondrion]
   Note: Modeling reaction required for intercellular transport, gene unknown

2566. phenylacetaldehyde transport (reversible)
   phenylacetaldehyde [mitochondrion] -> phenylacetaldehyde [cytoplasm]
   Note: Modeling reaction required for intercellular transport, gene unknown

2567. protoporphyrinogen IX transport
   protoporphyrinogen [cytoplasm] -> protoporphyrinogen [mitochondrion]
   Note: Modeling reaction required for intercellular transport, gene unknown

2568. protoporphyrinogen IX transport (reversible)
   protoporphyrinogen [mitochondrion] -> protoporphyrinogen [cytoplasm]
   Note: Modeling reaction required for intercellular transport, gene unknown

2569. PRPP transport
   PRPP [cytoplasm] -> PRPP [mitochondrion]
   Note: Modeling reaction required for intercellular transport, gene unknown

2570. PRPP transport (reversible)
   PRPP [mitochondrion] -> PRPP [cytoplasm]
   Note: Modeling reaction required for intercellular transport, gene unknown

2571. quinolinate transport
   quinolinate [cytoplasm] -> quinolinate [mitochondrion]
   Note: Modeling reaction required for intercellular transport, gene unknown

2572. quinolinate transport (reversible)
   quinolinate [mitochondrion] -> quinolinate [cytoplasm]
   Note: Modeling reaction required for intercellular transport, gene unknown

2573. reduced thioredoxin transport
   TRX1 [cytoplasm] -> TRX1 [peroxisome]
   Note: Modeling reaction required for intercellular transport, gene unknown

2574. reduced thioredoxin transport (reversible)
   TRX1 [peroxisome] -> TRX1 [cytoplasm]
   Note: Modeling reaction required for intercellular transport, gene unknown

2575. squalene transport
   squalene [cytoplasm] -> squalene [endoplasmic reticulum]
   Note: Modeling reaction required for intercellular transport, gene unknown

2576. squalene transport (reversible)
   squalene [endoplasmic reticulum] -> squalene [cytoplasm]
   Note: Modeling reaction required for intercellular transport, gene unknown

2577. squalene-2,3-epoxide transport
   (S)-2,3-epoxysqualene [endoplasmic reticulum] -> (S)-2,3-epoxysqualene [cytoplasm]
   Note: Modeling reaction required for intercellular transport, gene unknown

2578. squalene-2,3-epoxide transport (reversible)
   (S)-2,3-epoxysqualene [cytoplasm] -> (S)-2,3-epoxysqualene [endoplasmic reticulum]
   Note: Modeling reaction required for intercellular transport, gene unknown

2579. succinate transport
   succinate [extracellular] -> succinate [cytoplasm]
   Note: Modeling reaction required for intercellular transport, gene unknown

2580. succinate transport (reversible)
   succinate [cytoplasm] -> succinate [extracellular]
   Note: Modeling reaction required for intercellular transport, gene unknown

2581. tetracosanoyl-CoA transport
   tetracosanoyl-CoA [cytoplasm] -> tetracosanoyl-CoA [endoplasmic reticulum]
   Note: Modeling reaction required for intercellular transport, gene unknown

2582. tetracosanoyl-CoA transport (reversible)
   tetracosanoyl-CoA [endoplasmic reticulum] -> tetracosanoyl-CoA [cytoplasm]
   Note: Modeling reaction required for intercellular transport, gene unknown

2583. tetracosanoyl-CoA transport, cytoplasm-ER membrane
   tetracosanoyl-CoA [cytoplasm] -> tetracosanoyl-CoA [endoplasmic reticulum membrane]
   Note: Modeling reaction required for intercellular transport, gene unknown

2584. tetracosanoyl-CoA transport, cytoplasm-ER membrane (reversible)
   tetracosanoyl-CoA [endoplasmic reticulum membrane] -> tetracosanoyl-CoA [cytoplasm]
   Note: Modeling reaction required for intercellular transport, gene unknown

2585. tetracosanoyl-CoA transport, lipid particle-cytoplasm (reversible)
   tetracosanoyl-CoA [cytoplasm] -> tetracosanoyl-CoA [lipid particle]
   Note: Modeling reaction required for intercellular transport, gene unknown

2586. tetracosanoyl-CoA transport, lipid particle-cytoplasm
   tetracosanoyl-CoA [lipid particle] -> tetracosanoyl-CoA [cytoplasm]
   Note: Modeling reaction required for intercellular transport, gene unknown

2587. tetracosanoyl-CoA transport, cell envelope-cytoplasm (reversible)
   tetracosanoyl-CoA [cytoplasm] -> tetracosanoyl-CoA [cell envelope]
   Note: Modeling reaction required for intercellular transport, gene unknown

2588. tetracosanoyl-CoA transport, cell envelope-cytoplasm
   tetracosanoyl-CoA [cell envelope] -> tetracosanoyl-CoA [cytoplasm]
   Note: Modeling reaction required for intercellular transport, gene unknown

2589. trehalose transporter
   16.788 prot_M7X6W5 [cytoplasm] + H+ [cytoplasm] + trehalose [cytoplasm] -> H+ [extracellular] + trehalose [extracellular]
   Genes: RHTO_00228
   Note: Included by getModelFromHomology

2590. trehalose transporter (reversible)
   16.788 prot_M7X6W5 [cytoplasm] + H+ [extracellular] + trehalose [extracellular] -> H+ [cytoplasm] + trehalose [cytoplasm]
   Genes: RHTO_00228
   Note: Included by getModelFromHomology

2591. trehalose vacuolar transport
   trehalose [cytoplasm] -> trehalose [vacuole]
   Note: Modeling reaction required for intercellular transport, gene unknown

2592. trehalose vacuolar transport (reversible)
   trehalose [vacuole] -> trehalose [cytoplasm]
   Note: Modeling reaction required for intercellular transport, gene unknown

2593. tryptophol transport
   tryptophol [cytoplasm] -> tryptophol [extracellular]
   Note: Modeling reaction required for intercellular transport, gene unknown

2594. tryptophol transport (reversible)
   tryptophol [extracellular] -> tryptophol [cytoplasm]
   Note: Modeling reaction required for intercellular transport, gene unknown

2595. tryptophol transport
   tryptophol [cytoplasm] -> tryptophol [mitochondrion]
   Note: Modeling reaction required for intercellular transport, gene unknown

2596. tryptophol transport (reversible)
   tryptophol [mitochondrion] -> tryptophol [cytoplasm]
   Note: Modeling reaction required for intercellular transport, gene unknown

2597. xanthine transport
   9H-xanthine [extracellular] -> 9H-xanthine [cytoplasm]
   Note: Modeling reaction required for intercellular transport, gene unknown

2598. xanthine transport (reversible)
   9H-xanthine [cytoplasm] -> 9H-xanthine [extracellular]
   Note: Modeling reaction required for intercellular transport, gene unknown